Gut microbiome atlas model msp_0017: Glutathione metabolism
Organism: Roseburia intestinalis (metagenomic species pangenome msp_0017)
8 reactions.
The model file names no subsystems; reactions are grouped by the subsystem or pathway that their identifiers have in BiGG, VMH, KEGG or MetaCyc, so a group may be only a fragment of its pathway.

1. 5-Oxoproline amidohydrolase (ATP-hydrolysing) (rxn00186), EC 3.5.2.9
   2 H2O + ATP + 5-Oxoproline -> ADP + Phosphate + L-Glutamate + H+  (cytosol)

2. glutathione hydralase (periplasmic) (rxn00350), EC 2.3.2.2, 3.4.11.4
   H2O + GSH <-> L-Glutamate + Cys-Gly  (cytosol)

3. membrane alanyl aminopeptidase (rxn00650), EC 3.4.11.2, 3.4.11.1, 3.4.11.23, 3.4.13.3
   H2O + Cys-Gly <-> Glycine + L-Cysteine  (cytosol)

4. Isocitrate:NADP+ oxidoreductase (decarboxylating) (rxn00198), EC 1.1.1.42
   NADP + Isocitrate -> NADPH + CO2 + 2-Oxoglutarate  (cytosol)

5. Glutathione:hydrogen-peroxide oxidoreductase (rxn00205), EC 1.11.1.9
   H2O2 + 2 GSH -> 2 H2O + Oxidized glutathione  (cytosol)

6. S-adenosylmethioninamine:cadaverine 3-aminopropyltransferase (rxn12049), EC 2.5.1.16
   S-Adenosylmethioninamine + Cadaverine -> H+ + 5-Methylthioadenosine + Aminopropylcadaverine  (cytosol)

7. 2'-deoxyribonucleoside-diphosphate:tryparedoxin-disulfide (rxn12053), EC 1.17.4.1
   H2O + 2'-Deoxyribonucleoside diphosphate + Tryparedoxin disulfide -> 2 H+ + Ribonucleoside diphosphate + Tryparedoxin  (cytosol)

8. 2'-deoxyribonucleoside-diphosphate:trypanothione-disulfide (rxn12054), EC 1.17.4.1
   TSH + Ribonucleoside diphosphate -> H2O + TSST + 2'-Deoxyribonucleoside diphosphate  (cytosol)